heme degradation I in Thalassiosira pseudonana
Subsystem of 16bestgem Thalassiosira pseudonana, a genome-scale metabolic model of Thalassiosira pseudonana. It holds 6 reactions and 6 genes.

- protoheme + 3 dioxygen + 3 a reduced [NADPH-hemoprotein reductase] + 2 H+ -> (Z,Z)-biliverdin-IX α + Fe2+ + carbon monoxide + 3 an oxidized [NADPH-hemoprotein reductase] + 3 H2O in the cytosol. ORP33 proteins, encoded by (THAPSDRAFT_17865) or (THAPSDRAFT_270343).
- (Z,Z)-biliverdin-IX α + NAD(P)H + H+ -> NAD(P)+ + (Z,Z)-bilirubin-IX α in the cytosol. Bilirubin:NAD+ oxidoreductase, encoded by THAPSDRAFT_9467.
- UDP-α-D-glucuronate + (Z,Z)-bilirubin-IX α -> UDP + C8-β-glucuronosyl-bilirubin-IX α in the cytosol. RXN-19358, encoded by (THAPSDRAFT_21071) or (THAPSDRAFT_1086) or (THAPSDRAFT_269844).
- UDP-α-D-glucuronate + C8-β-glucuronosyl-bilirubin-IX α -> UDP + bis(β-glucosyluronate)bilirubin-IX α in the cytosol. RXN-19360, encoded by (THAPSDRAFT_21071) or (THAPSDRAFT_1086) or (THAPSDRAFT_269844).
- UDP-α-D-glucuronate + (Z,Z)-bilirubin-IX α -> C12-β-glucuronosyl-bilirubin-IX α + UDP in the cytosol. RXN-19359, encoded by (THAPSDRAFT_21071) or (THAPSDRAFT_1086) or (THAPSDRAFT_269844).
- UDP-α-D-glucuronate + C12-β-glucuronosyl-bilirubin-IX α -> UDP + bis(β-glucosyluronate)bilirubin-IX α in the cytosol. RXN-19361, encoded by (THAPSDRAFT_21071) or (THAPSDRAFT_1086) or (THAPSDRAFT_269844).